One subsystem of AGORA2 Escherichia coli KTE119, a genome-scale metabolic model of Escherichia coli KTE119, version 2.01: 38 reactions and 42 genes.

1. 2-Aryl-2-methylmalonate carboxy-lyase
   2-Aryl-2-methylmalonate + H+ <=> 2-Arylpropionate + CO2  (cytosol)
   Genes: WP_001283490.1 or A1Y7_RS09465

2. alcophosphamide:NAD+ oxidoreductase
   Aldophosphamide + H+ + NADH <=> Alcophosphamide + NAD+  (cytosol)
   Genes: A1Y7_RS03565 or A1Y7_RS14485 or WP_001058802.1 or A1Y7_RS20185 or A1Y7_RS22825 or A1Y7_RS15790

3. 2-carboxybenzaldehyde dehydrogenase
   H2O + NAD+ + o-Formylbenzoic acid <=> 2 H+ + NADH + Phthalate  (cytosol)
   Genes: WP_000799956.1 or A1Y7_RS04340

4. Cyclohexylamine:oxygen oxidoreductase (deaminating)
   Cyclohexylamine + H2O + O2 => Cyclohexanone + Hydrogen peroxide + Ammonium  (cytosol)
   Genes: WP_001094484.1 or A1Y7_RS08505

5. (1-Hydroxycyclohexan-1-yl)acetyl-CoA cyclohexanone-lyase
   (1-Hydroxycyclohexan-1-yl)acetyl-CoA <=> Acetyl-CoA + Cyclohexanone + H+  (cytosol)
   Genes: WP_001013499.1 or A1Y7_RS20345 or WP_001013515.1 or A1Y7_RS20045

6. Cyclohexa-1,5-dienecarbonyl-CoA hydro-lyase
   Cyclohexa-1,5-dienecarbonyl-CoA + H2O <=> 6-Hydroxycyclohex-1-ene-1-carboxyl-CoA  (cytosol)
   Genes: WP_001543531.1

7. cyclic-imide amidohydrolase (decyclicizing)
   H2O + 2,5-Pyrroledione <=> H+ + Maleamate  (cytosol)
   Genes: WP_001569163.1

8. cis-3-Chloro-2-propene-1-ol:NAD+ oxidoreductase
   cis-3-Chloro-2-propene-1-ol + NAD+ <=> cis-3-Chloroallyl aldehyde + H+ + NADH  (cytosol)
   Genes: A1Y7_RS15790 or A1Y7_RS20185 or WP_001058802.1 or A1Y7_RS22825 or A1Y7_RS14485 or A1Y7_RS03565

9. Cephalosporin-C acetylhdrolase
   Cephalosporin C + H2O <=> Acetate + Deacetylcephalosporin C + H+  (cytosol)
   Genes: WP_001300821.1

10. Malonyl-CoA:3,4-dichloroaniline N-malonyltransferase
   3,4-Dichloroaniline + Malonyl-CoA <=> N-(3,4-Dichlorophenyl)-malonamate + CoA  (cytosol)
   Genes: A1Y7_RS14560 or WP_001543741.1

11. Dichloromethane chloride-lyase (chloride-hydrolysing)
   Dichloromethane + H2O <=> 2 Hydrochloric Acid + formaldehyde  (cytosol)
   Genes: A1Y7_RS06210 or WP_000281668.1 or A1Y7_RS02520

12. formaldehyde:NAD+ oxidoreductase (mycothiol-formylating)
   formaldehyde + Mycothiol + NAD+ <=> H+ + NADH + S-Formylmycothiol  (cytosol)
   Genes: A1Y7_RS04340 or WP_000799956.1

13. 5,6-dihydro-5-fluorouracil amidohydrolase
   5,6-Dihydro-5-fluorouracil + H2O <=> alpha-Fluoro-beta-ureidopropionic acid + H+  (cytosol)
   Genes: A1Y7_RS23385

14. 5-deoxy-5-fluorocytidine aminohydrolase
   5-Deoxy-5-fluorocytidine + H2O + H+ <=> 5-Deoxy-5-fluorouridine + Ammonium  (cytosol)
   Genes: A1Y7_RS19255

15. N-Formimino-L-aspartate iminohydrolase
   H2O + N-Formimino-L-aspartate <=> N-Formyl-L-aspartate + Ammonium  (cytosol)
   Genes: A1Y7_RS19320

16. ATP:5-fluorodeoxyuridine 5-phosphotransferase
   5-Fluorodeoxyuridine + ATP <=> 5-Fluorodeoxyuridine monophosphate + ADP  (cytosol)
   Genes: WP_001173673.1

17. ATP:5-fluorouridine 5-phosphotransferase
   5-Fluorouridine + ATP <=> 5-Fluorouridine monophosphate + ADP  (cytosol)
   Genes: A1Y7_RS07505 or WP_000808376.1

18. 5-fluorouridine monophosphate:diphosphate phospho-alpha-D-ribosyl-transferase
   5-Fluorouracil + H+ + 5-Phospho-alpha-D-ribose 1-diphosphate <=> 5-Fluorouridine monophosphate + Diphosphate  (cytosol)
   Genes: WP_000334221.1 or A1Y7_RS09960

19. ATP:guanidinoethyyl-methyl-phosphate phosphotransferase
   ATP + Guanidinoethyl methyl phosphate <=> ADP + H+ + N-Phosphoguanidinoethyl methyl phosphate  (cytosol)
   Genes: WP_000529576.1 or A1Y7_RS08875

20. 4-Hydroxybenzoylformate carboxy-lyase
   4-Hydroxybenzoylformate + H+ <=> 4-Hydroxybenzaldehyde (iJN746) + CO2  (cytosol)
   Genes: A1Y7_RS12460

21. Trichloroethanol:NAD+ Oxidoreductase, EC 1.1.1.1
   Chloral Hydrate + H+ + NADH => Trichloroethanol + H2O + NAD+  (cytosol)
   Genes: A1Y7_RS03565 or A1Y7_RS14485 or A1Y7_RS20185 or WP_001058802.1 or A1Y7_RS22825 or A1Y7_RS15790

22. 4-Hydroxymethylsalicylaldehyde: NAD+ Oxidoreductase
   2-Hydroxy-4-hydroxymethyl-benzaldehyde + H2O + NAD+ <=> 4-Hydroxymethylsalicylate + 2 H+ + NADH  (cytosol)
   Genes: WP_000799956.1 or A1Y7_RS04340

23. 1-Hydroxy-2-naphthaldehyde: NAD+ Oxidoreductase
   1-Hydroxy-2-naphthaldehyde + H2O + NAD+ <=> 1-Hydroxy-2-naphthoate + 2 H+ + NADH  (cytosol)
   Genes: A1Y7_RS04340 or WP_000799956.1

24. 2-hydroxy-6-oxocyclohexane-1-carbonyl-CoA hydrolase (decyclizing)
   6-Oxo-2-hydroxycyclohexane-1-carboxyl-CoA + H2O <=> 3-Hydroxypimelyl-CoA + H+  (cytosol)
   Genes: A1Y7_RS20030 or A1Y7_RS10745

25. 4-hydroxy-5-phenyltetrahydro-1,3-oxazin-2-one:NAD+ oxidoreductase
   4-Hydroxy-5-phenyltetrahydro-1,3-oxazin-2-one + NAD+ <=> 5-Phenyl-1,3-oxazinane-2,4-dione + H+ + NADH  (cytosol)
   Genes: A1Y7_RS03565 or A1Y7_RS14485 or A1Y7_RS22825 or WP_001058802.1 or A1Y7_RS20185 or A1Y7_RS15790

26. 3-Isopropylbut-3-enoyl-CoA thioesterase
   3-Isopropylbut-3-enoyl-CoA + H2O <=> 3-Isopropylbut-3-enoic acid + CoA + 2 H+  (cytosol)
   Genes: A1Y7_RS20030 or A1Y7_RS10745

27. 2-Ketocyclohexane-1-carboxyl-CoA Hydrolase
   2-Oxocyclohexane-1-carbonyl-CoA + H2O <=> 2 H+ + Pimeloyl-CoA  (cytosol)
   Genes: A1Y7_RS10745 or A1Y7_RS20030

28. ATP:5-methyldeoxycytidine-5-phosphate phosphotransferase
   ATP + Deoxy-5-methylcytidylate <=> 5-Methyldeoxycytidine diphosphate + ADP  (cytosol)
   Genes: WP_000224573.1

29. 3-Methylsalicylaldehyde: NAD+ Oxidoreductase
   H2O + 2-Hydroxy-3-methylbenzaldehyde + NAD+ <=> 3-Methylsalicylate + 2 H+ + NADH  (cytosol)
   Genes: WP_000799956.1 or A1Y7_RS04340

30. 1-Naphthaldehyde: NAD+ Oxidoreductase
   1-Naphthaldehyde + H2O + NAD+ <=> alpha-Naphthoic acid + 2 H+ + NADH  (cytosol)
   Genes: WP_000799956.1 or A1Y7_RS04340

31. 2-Naphthaldehyde: NAD+ Oxidoreductase
   2-Naphthaldehyde + H2O + NAD+ <=> beta-Naphthoic acid + 2 H+ + NADH  (cytosol)
   Genes: A1Y7_RS04340 or WP_000799956.1

32. Penicillin hydrolase
   H2O + Penicillin <=> H+ + Penicilloic acid  (cytosol)
   Genes: A1Y7_RS23385

33. Pentanamide amidohydrolase
   H2O + Pentanamide <=> Valeric Acid + Ammonium  (cytosol)
   Genes: WP_001543582.1

34. Penicillin G Hydrolase
   H2O + Penicillin G => Benzylpenicilloic acid + H+  (cytosol)
   Genes: A1Y7_RS23385

35. 2-phenyl-1,3-propanediol monocarbamate:NAD+ oxidoreductase
   2-Phenyl-1,3-propanediol monocarbamate + NAD+ <=> 3-Carbamoyl-2-phenylpropionaldehyde + H+ + NADH  (cytosol)
   Genes: A1Y7_RS14485 or A1Y7_RS03565 or A1Y7_RS15790 or WP_001058802.1 or A1Y7_RS22825 or A1Y7_RS20185

36. trans-3-Chloro-2-propene-1-ol:NAD+ oxidoreductase
   NAD+ + trans-3-Chloro-2-propene-1-ol <=> H+ + NADH + trans-3-Chloroallyl aldehyde  (cytosol)
   Genes: WP_001058802.1 or A1Y7_RS22825 or A1Y7_RS20185 or A1Y7_RS15790 or A1Y7_RS03565 or A1Y7_RS14485

37. 6-thioinosine 5-monophosphate:NAD+ oxidoreductase
   6-Thioinosine 5-monophosphate + H2O + NAD+ <=> 6-Thioxanthine 5-monophosphate + H+ + NADH  (cytosol)
   Genes: WP_001299507.1

38. ATP:viomycin O-phosphotransferase
   ATP + Viomycin <=> ADP + H+ + O-Phosphoviomycin  (cytosol)
   Genes: WP_000002907.1 or A1Y7_RS01380

Subsystem: Xenobiotics metabolism